jasmonic acid biosynthesis in an organism or community that the file does not name
Subsystem of esiliculosus (AuReMe/aureme_docker), a genome-scale metabolic model of an organism or community that the file does not name. It holds 10 reactions and 9 genes.
The model file names no subsystems; reactions are grouped by the subsystem or pathway that their identifiers have in BiGG, VMH, KEGG or MetaCyc, so a group may be only a fragment of its pathway.

- 3-oxo-2-(cis-2'-pentenyl)-cyclopentane-1-octanoate + ATP + coenzyme A → diphosphate + OPC8-CoA + AMP in the cytosol. rxn07677, encoded by Ec-10_001480 or Ec-04_001280.
- oxygen + OPC8-CoA → OPC8-trans-2-enoyl-CoA + hydrogen peroxide in the cytosol. RXN-10696, encoded by Ec-26_004320 or Ec-22_002920.
- H2O + OPC8-trans-2-enoyl-CoA → OPC8-3-hydroxyacyl-CoA in the cytosol. RXN-10697, encoded by Ec-16_001250 or Ec-06_001380 or Ec-16_003560.
- NAD+ + OPC8-3-hydroxyacyl-CoA → NADH + H+ + OPC8-3-ketoacyl-CoA in the cytosol. RXN-10698, encoded by Ec-14_006530 or Ec-19_005290.
- OPC6-CoA + oxygen → hydrogen peroxide + OPC6-trans-2-enoyl-CoA in the cytosol. RXN-10706, encoded by Ec-26_004320 or Ec-22_002920.
- H2O + OPC6-trans-2-enoyl-CoA → OPC6-3-hydroxyacyl-CoA in the cytosol. RXN-10704, encoded by Ec-16_001250 or Ec-06_001380 or Ec-16_003560.
- OPC6-3-hydroxyacyl-CoA + NAD+ → OPC6-3-ketoacyl-CoA + NADH + H+ in the cytosol. RXN-10702, encoded by Ec-14_006530 or Ec-19_005290.
- OPC4-CoA + oxygen → hydrogen peroxide + OPC4-trans-2-enoyl-CoA in the cytosol. RXN-10707, encoded by Ec-26_004320 or Ec-22_002920.
- H2O + OPC4-trans-2-enoyl-CoA → OPC4-3-hydroxyacyl-CoA in the cytosol. RXN-10705, encoded by Ec-16_001250 or Ec-06_001380 or Ec-16_003560.
- NAD+ + OPC4-3-hydroxyacyl-CoA → H+ + NADH + OPC4-3-ketoacyl-CoA in the cytosol. RXN-10703, encoded by Ec-14_006530 or Ec-19_005290.